model (segrelab/GEM-mit1002), a genome-scale metabolic model of an organism or community that the file does not name: subsystems with one or two reactions
The model file names no subsystems; reactions are grouped by the subsystem or pathway that their identifiers have in BiGG, VMH, KEGG or MetaCyc, so a group may be only a fragment of its pathway.

Biosynthesis of siderophore group nonribosomal peptides
1. Isochorismate pyruvate-hydrolase, EC 3.3.2.1
   H2O + Isochorismate => Pyruvate + 2,3-Dihydroxy-2,3-dihydrobenzoate  (cytosol)
   Genes: G_WP_039225570.1 and G_WP_039225252.1

glycerol-3-phosphate to cytochrome bo oxidase electron transfer
1. sn-glycerol 3-phosphate:ubiquinone-8 oxidoreductase, EC 1.1.5.3, 1.1.99.5
   Glycerol-3-phosphate + Ubiquinone-8 => Glycerone-phosphate + Ubiquinol-8  (cytosol)
   Genes: glpA
2. anaerobic glycerol-3-phosphate dehydrogenase, EC 1.1.5.3, 1.1.99.5
   Glycerol-3-phosphate + 2-Demethylmenaquinone 8 => Glycerone-phosphate + 2-Demethylmenaquinol 8  (cytosol)
   Genes: glpA

superpathway of (Kdo)2-lipid A biosynthesis
1. D-arabinose-5-phosphate aldose-ketose-isomerase, EC 5.3.1.13
   D-Arabinose5-phosphate <=> D-Ribulose5-phosphate  (cytosol)
   Genes: G_WP_049586168.1

(aminomethyl)phosphonate degradation
1. diphosphate phosphohydrolase, EC 3.6.1.1
   H2O + PPi => 2 Phosphate + H+  (cytosol)
   Genes: G_WP_014947861.1

Valine, leucine, and isoleucine metabolism
1. 3-Hydroxy-2-methylpropanoate:NAD+ oxidoreductase, EC 1.1.1.31
   NAD + 3-Hydroxyisobutyrate <=> NADH + H+ + 3-Oxo-2-methylpropanoate  (cytosol)
   Genes: adhP or eutG
2. 2-Methyl-3-oxopropanoate:NAD+ oxidoreductase (CoA-propanoylating), EC 1.2.1.27
   NAD + CoA + 3-Oxo-2-methylpropanoate <=> NADH + CO2 + Propionyl-CoA  (cytosol)
   Genes: aldh6A1

Taurine and hypotaurine metabolism
1. ATP:acetate phosphotransferase, EC 2.7.2.1, 2.7.2.15
   ATP + Acetate <=> ADP + Acetylphosphate  (cytosol)
   Genes: pduW
2. acetyl-CoA:phosphate acetyltransferase, EC 2.3.1.8
   Phosphate + Acetyl-CoA <=> CoA + Acetylphosphate  (cytosol)
   Genes: ptb

2-deoxy-D-glucose 6-phosphate degradation
1. 2-deoxy-D-gluconate 3-dehydrogenase, EC 1.1.1.125
   NAD + 2-Deoxy-D-gluconate <=> NADH + H+ + 3-Dehydro-2-deoxy-D-gluconate  (cytosol)
   Genes: kduD and kduD

Purine and Pyrimidine Biosynthesis
1. dihydroorotic acid (menaquinone-8), EC 1.3.3.1
   S-Dihydroorotate + Menaquinone 8 => Orotate + Menaquinol 8  (cytosol)
   Genes: pyrD
2. guanylate kinase (GMP:dATP)
   H+ + dATP + GMP <=> GDP + dADP  (cytosol)
   Genes: G_WP_039236747.1

Transport, periplasmatic
1. Transport of cytidine, extracellular
   H+ [extracellular space] + Cytidine [extracellular space] <=> H+ [cytosol] + Cytidine [cytosol]
   Genes: G_WP_049585822.1

sporopollenin precursors biosynthesis
1. lauroyl-CoA hydrolase, EC 3.1.2.2
   H2O + Lauroyl-CoA => CoA + H+ + ddca  (cytosol)
   Genes: tesB

Cofactor and Prosthetic Group Biosynthesis
1. reduced-riboflavin:NAD+ oxidoreductase, EC 1.5.1.30, 1.5.1.41
   NADH + 2 H+ + Riboflavin <=> NAD + Reduced riboflavin  (cytosol)
   Genes: G_WP_049586742.1
2. reduced-riboflavin:NADP+ oxidoreductase, EC 1.5.1.30, 1.5.1.41
   NADP + Reduced riboflavin <=> NADPH + 2 H+ + Riboflavin  (cytosol)
   Genes: G_WP_049586742.1

Selenoamino acid metabolism
1. ATP:L-selenomethione S-adenosyltransferase, EC 2.5.1.6
   H2O + ATP + Selenomethionine => Phosphate + PPi + H+ + Se-Adenosylselenomethionine  (cytosol)
   Genes: metK

Cyanoamino acid metabolism
1. (5-Glutamyl)-peptide:amino-acid 5-glutamyltransferase, EC 2.3.2.2
   L-Glutamate + L-3-Cyanoalanine <=> H2O + gamma-Glutamyl-beta-cyanoalanine  (cytosol)
   Genes: ggt and ggt and G_WP_049588843.1 and ggt

glycerol degradation I
1. glycerol transport in/out via diffusion reversible
   Glycerol [cytosol] <=> Glycerol [extracellular space]
   Genes: G_WP_049588165.1

Teichoic acid biosynthesis
1. trans-hexaprenyltranstransferase, EC 2.5.1.30, 2.5.1.-
   Isopentenyldiphosphate + all-trans-Hexaprenyl diphosphate => PPi + H+ + all-trans-Heptaprenyl diphosphate  (cytosol)
   Genes: ispB

superpathway of phospholipid biosynthesis I (bacteria)
1. acyl-CoA:sn-glycerol-3-phosphate 1-O-acyltransferase, EC 2.3.1.15
   Glycerol-3-phosphate + Octadecanoyl-CoA => CoA + 1-octadecanoyl-sn-glycerol 3-phosphate  (cytosol)
   Genes: plsB

Peptidoglycan Metabolism
1. Undecaprenyl-diphospho-N-acetylmuramoyl-(N-acetylglucosamine)-, EC 6.3.1.2
   ATP + NH3 + Undecaprenyl-diphospho-N-acetylmuramoyl-(N-acetylglucosamine)-L-alanyl-D-glutamyl-L-lysyl-D-alanyl-D-alanine => ADP + Phosphate + H+ + Undecaprenyl-diphospho-N-acetylmuramoyl-(N-acetylglucosamine)-L-alanyl-D-glutaminyl-L-lysyl-D-alanyl-D-alanine  (cytosol)
   Genes: etaGA

Aminobenzoate degradation
1. Acylamide aminohydrolase, EC 3.5.1.4
   H2O + Benzamide => NH3 + Benzoate  (cytosol)
   Genes: pydC
2. 4-Nitrophenyl phosphate phosphohydrolase, EC 3.1.3.2, 3.1.3.1, 3.1.3.41
   H2O + 4-Nitrophenyl phosphate => Phosphate + PNP  (cytosol)
   Genes: G_WP_049587995.1 or G_WP_049586043.1 or pecpul1_hp or G_WP_049586739.1

1,3-propanediol biosynthesis (engineered)
1. D-glucose transport in via proton symport
   D-Glucose [extracellular space] + H+ [extracellular space] => D-Glucose [cytosol] + H+ [cytosol]
   Genes: fucP

Anaplerotic Reactions
1. Triphosphate phosphohydrolase, EC 3.6.1.25, 3.6.1.1
   H2O + Triphosphate => Phosphate + PPi + 2 H+  (cytosol)
   Genes: G_WP_049587335.1

Murein Biosynthesis
1. murein D,D-carboxypeptidase (murein5p4p) (periplasm), EC 3.4.16.4
   H2O + two linked disacharide pentapeptide and tetrapeptide murein units (uncrosslinked, middle of chain) <=> D-Alanine + two linked disacharide tetrapeptide murein units (uncrosslinked, middle of chain)  (cytosol)
   Genes: G_WP_049587825.1 and sp11
2. murein D,D-carboxypeptidase (murein5px4p) (periplasm), EC 3.4.16.4
   H2O + two disacharide linked murein units, pentapeptide crosslinked tetrapeptide (A2pm->D-ala) (middle of chain) <=> D-Alanine + two disacharide linked murein units, tetrapeptide corsslinked tetrapeptide (A2pm->D-ala) (middle of chain)  (cytosol)
   Genes: G_WP_049587825.1 and sp11

superoxide radicals degradation
1. Superoxide:superoxide oxidoreductase, EC 1.15.1.1
   O2 + H2O2 => 2 H+ + 2 O2-  (cytosol)
   Genes: sodB or G_WP_049586032.1

superpathway of chorismate metabolism
1. GTP 7,8-8,9-dihydrolase, EC 3.5.4.16
   H2O + GTP => Formate + H+ + 7,8-Dihydroneopterin 3'-triphosphate  (cytosol)
   Genes: folE or G_WP_049585624.1

Respiration
1. polyphosphate kinase, EC 2.7.4.1
   ATP + Phosphate <=> ADP + PPi  (cytosol)
   Genes: G_WP_053103824.1 and ppk1

rubber biosynthesis
1. Farnesyl diphosphate:Isopentenyl diphosphate farnesyl cistransferase, EC 2.5.1.-
   Isopentenyldiphosphate + Farnesyldiphosphate => PPi + H+ + trans,trans,cis-Geranylgeranyl diphosphate  (cytosol)
   Genes: uppS

glycerol degradation V
1. Phosphoenolpyruvate:glycerone phosphotransferase, EC 2.7.1.121
   Phosphoenolpyruvate + Glycerone => Pyruvate + Glycerone-phosphate  (cytosol)
   Genes: G_WP_014948339.1

D-Glutamine and D-glutamate metabolism
1. UDP-N-acetylmuramate:L-alanine ligase (ADP-forming), EC 6.3.2.8
   ATP + L-Alanine + UDP-MurNAc => ADP + Phosphate + H+ + UDP-N-acetylmuramoyl-L-alanine  (cytosol)
   Genes: murC
2. UDP-N-acetylmuramoyl-L-alanine:D-glutamate ligase(ADP-forming), EC 6.3.2.9
   ATP + D-Glutamate + UDP-N-acetylmuramoyl-L-alanine => ADP + Phosphate + H+ + UDP-N-acetylmuramoyl-L-alanyl-D-glutamate  (cytosol)
   Genes: murD

formaldehyde oxidation II (glutathione-dependent)
1. S-(hydroxymethyl)glutathione:NADP+ oxidoreductase, EC 1.1.1.284
   NADP + S-(Hydroxymethyl)glutathione <=> NADPH + H+ + S-Formylglutathione  (cytosol)
   Genes: gshfdh

heterolactic fermentation
1. rxn11040, EC 1.1.1.44, 1.1.1.343
   NAD + 6-Phospho-D-gluconate => NADH + CO2 + D-Ribulose5-phosphate  (cytosol)
   Genes: gndA

Geraniol degradation
1. 3-hydroxy-3-(4-methylpent-3-en-1-yl)glutaryl-CoA acetate-lyase (7-methyl-3-oxooct-6-enoyl-CoA-forming), EC 4.1.3.4, 4.1.3.26
   3-Hydroxy-3-(4-methylpent-3-en-1-yl)glutaryl-CoA <=> Acetate + 7-Methyl-3-oxo-6-octenoyl-CoA  (cytosol)
   Genes: G_WP_080986391.1
2. Geranoyl-CoA:carbon-dioxide ligase (ADP-forming), EC 6.4.1.5
   ATP + H2CO3 + Geranoyl-CoA => ADP + Phosphate + H+ + Isohexenyl-glutaconyl-CoA  (cytosol)
   Genes: G_WP_049586122.1

adenosylcobalamin biosynthesis II (aerobic)
1. S-adenosyl-L-methionine:uroporphyrinogen-III C-methyltransferase, EC 2.1.1.107
   S-Adenosyl-L-methionine + UroporphyrinogenIII <=> S-Adenosyl-homocysteine + H+ + Precorrin 1  (cytosol)
   Genes: cobA and cobA
2. S-adenosyl-L-methionine:precorrin-1 C-methyltransferase, EC 2.1.1.107
   S-Adenosyl-L-methionine + Precorrin 1 <=> S-Adenosyl-homocysteine + Precorrin 2  (cytosol)
   Genes: cobA and cobA

superpathway of methylglyoxal degradation
1. D-lactate dehydrogenase, EC 1.1.2.4, 1.1.5.-, 1.1.-.-
   D-Lactate + Ubiquinone-8 => Pyruvate + Ubiquinol-8  (cytosol)
   Genes: G_WP_049586624.1 or G_WP_049588824.1

Transport, Peroxisomal
1. Inorganic phosphate transporter, EC 2.A.20.-.-
   Phosphate [cytosol] + H+ [cytosol] => Phosphate [extracellular space] + H+ [extracellular space]
   Genes: G_WP_039224609.1

aerobic respiration I (cytochrome c)
1. dihydronicotinamide adenine dinucleotide-coenzyme Q reductase, EC 1.6.5.9, 1.6.5.3, 1.6.5.2
   NADH + H+ + Ubiquinone-8 => NAD + Ubiquinol-8  (cytosol)
   Genes: ndh or (G_WP_049585584.1 and G_WP_049586550.1 and ccr) or ccr
2. Succinate dehydrogenase (ubiquinone), EC 1.3.5.1, 1.3.99.1
   Succinate + Ubiquinone-8 => Fumarate + Ubiquinol-8  (cytosol)

Biosynthesis of unsaturated fatty acids
1. Stearoyl-CoA hydrolase, EC 3.1.2.2
   H2O + Octadecanoyl-CoA => CoA + H+ + ocdca  (cytosol)
   Genes: tesB

ophiobolin F biosynthesis
1. geranylgeranyl-diphosphate:isopentenyl-diphosphate transtransferase, EC 2.5.1.81
   Isopentenyldiphosphate + Geranylgeranyl diphosphate => PPi + H+ + pendp  (cytosol)
   Genes: ispB

enterobacterial common antigen biosynthesis
1. UDP-N-acetyl-D-glucosamine:undecaprenyl-phosphate N-acetyl-D-glucosamine phosphotransferase, EC 2.7.8.33
   UDP-N-acetylglucosamine + Undecaprenylphosphate <=> UMP + Undecaprenyl diphospho N-acetyl-glucosamine  (cytosol)
   Genes: wecA

long-chain fatty acid activation
1. acyl-coenzyme A ligase, EC 6.2.1.3
   ATP + CoA + ocdca => PPi + AMP + H+ + Octadecanoyl-CoA  (cytosol)
   Genes: acsL or G_WP_049587639.1 or fadD or G_WP_049586144.1 or G_WP_049588937.1
2. acyl-coenzyme A ligase, EC 6.2.1.3
   ATP + CoA + Myristic acid => PPi + AMP + H+ + Myristoyl-CoA  (cytosol)
   Genes: acsL or G_WP_049587639.1 or fadD or G_WP_049586144.1 or G_WP_049588937.1

L-valine degradation I
1. isobutyryl-CoA dehydrogenase, EC 1.3.8.-
   FADH2 + Methacrylyl-CoA <=> FAD + H+ + Isobutyryl-CoA  (cytosol)
   Genes: acdA

Styrene degradation
1. AMID5, EC 3.5.1.4
   H2O + Acrylamide => NH3 + Acrylate  (cytosol)
   Genes: pydC

Nucleotide Metabolism
1. adenylate kinase (Inorganic triphosphate)
   AMP + Triphosphate <=> ADP + PPi  (cytosol)
   Genes: G_WP_049588635.1

superpathway of histidine, purine, and pyrimidine biosynthesis
1. (S)-dihydroorotate:quinone oxidoreductase, EC 1.3.3.1, 1.3.5.2
   S-Dihydroorotate + Ubiquinone-8 => Orotate + Ubiquinol-8  (cytosol)
   Genes: pyrD

Other Amino Acid Metabolism
1. Acetamide amidohydrolase, EC 3.5.1.4
   H2O + Acetamide => NH3 + Acetate  (cytosol)
   Genes: pydC

9-decynoate biosynthesis
1. acyl-[acyl-carrier-protein] synthetase  (n-C10:0), EC 6.2.1.20
   ATP + Decanoate + ACP => PPi + AMP + H+ + Decanoyl-ACP  (cytosol)
   Genes: acpP

Cofactor and Prosthetic Group Metabolism
1. hydrogen peroxide reductase (thioredoxin), EC 1.11.1.-
   H2O2 + trdrd => 2 H2O + trdox  (cytosol)
   Genes: G_WP_014949662.1

sedoheptulose bisphosphate bypass
1. ATP:Sedoheptulose 7-phosphate 1-phosphotransferase, EC 2.7.1.11
   ATP + Sedoheptulose7-phosphate => ADP + H+ + Sedoheptulose 1,7-bisphosphate  (cytosol)
   Genes: sqiK

pentose phosphate pathway (oxidative branch) I
1. D-glucose-6-phosphate:NADP+ 1-oxidoreductase, EC 1.1.1.49, 1.1.1.363
   NADP + D-glucose-6-phosphate => NADPH + H+ + 6-phospho-D-glucono-1-5-lactone  (cytosol)
   Genes: zwf

beta-alanine biosynthesis II
1. Propanoate:CoA ligase (AMP-forming), EC 6.2.1.1, 6.2.1.17
   ATP + CoA + Propionate => PPi + AMP + H+ + Propionyl-CoA  (cytosol)
   Genes: G_WP_049586790.1

Fatty acid activation
1. fatty-acid--CoA ligase (octadecenoate)
   ATP + CoA + (11Z)-Octadecenoate [c0] => PPi + AMP + Octadecenoyl-CoA  (cytosol)
   Genes: acsL or G_WP_049587639.1 or fadD or G_WP_049586144.1 or G_WP_049588937.1

thiazole biosynthesis II (aerobic bacteria)
1. thiazole synthase, EC 2.8.1.7, 2.7.7.73, 2.8.1.10
   ATP + L-Cysteine + 1-deoxy-D-xylulose5-phosphate + Reducedferredoxin + Iminoglycine => 2 H2O + PPi + AMP + L-Alanine + Oxidizedferredoxin + (2R,5Z)-4-methyl-5-[2-(phosphonatooxy)ethylidene]-2,5-dihydro-1,3-thiazole-2-carboxylate  (cytosol)
   Genes: G_WP_049588019.1 and G_WP_049587566.1 and G_WP_049587565.1 and G_WP_049587568.1

superpathway of branched chain amino acid biosynthesis
1. (R)-2,3-Dihydroxy-3-methylbutanoate:NADP+ oxidoreductase (isomerizing), EC 1.1.1.86
   NADP + (2R)-2,3-dihydroxy-3-methylbutanoate <=> NADPH + H+ + (2S)-2-hydroxy-2-methyl-3-oxobutanoate  (cytosol)
   Genes: ilvC or ilvC

Chlorocyclohexane and chlorobenzene degradation
1. phenol hydroxylase
   NADH + O2 + H+ + Benzene => H2O + NAD + Phenol  (cytosol)
   Genes: G_WP_049588597.1 and nahAa and G_WP_049588596.1 and G_WP_049588599.1 and G_WP_049588595.1 and G_WP_049588598.1
2. phenol hydroxylase, EC 1.14.13.M20
   NADH + O2 + H+ + Phenol => H2O + NAD + Catechol  (cytosol)
   Genes: G_WP_049588597.1 and nahAa and G_WP_049588596.1 and G_WP_049588599.1 and G_WP_049588595.1 and G_WP_049588598.1

ATP biosynthesis
1. F(1)-ATPase, EC 7.1.2.2, 3.6.3.14
   ADP [cytosol] + Phosphate [cytosol] + 4 H+ [extracellular space] <=> H2O [cytosol] + ATP [cytosol] + 3 H+ [cytosol]
   Genes: atpA and atpC and atpG and atpD and atpB and atpH and atpE and atpF and G_WP_014977839.1

prenylated FMNH2 biosynthesis
1. [c0], EC 2.5.1.129
   FMNH2 + DMAP <=> Phosphate + 3,3,4,5-tetramethyl-7-[(2S,3S,4R)-2,3,4-trihydroxy-5-(phosphonatooxy)pentyl]-2,3-dihydro-1H,7H-naphtho[1,8-fg]pteridine-9,11(8H,10H)-dione  (cytosol)
   Genes: G_WP_014947858.1

biotin biosynthesis II
1. L-lysine:8-amino-7-oxononanoate aminotransferase, EC 2.6.1.105
   L-Lysine + 8-Amino-7-oxononanoate <=> 7-8-Diaminononanoate + 2-Aminoadipate 6-semialdehyde  (cytosol)
   Genes: bioA

thiazole biosynthesis I (facultative anaerobic bacteria)
1. [c0], EC 4.1.99.19
   NADPH + S-Adenosyl-L-methionine + L-Tyrosine => NADP + L-Methionine + p-Cresol + 5'-Deoxyadenosine + Iminoglycine + H+  (cytosol)
   Genes: thiH

methylerythritol phosphate pathway I
1. [c0], EC 1.17.7.3
   H2O + 1-Hydroxy-2-methyl-2-butenyl 4-diphosphate + Oxidized flavodoxin <=> 2 H+ + 2-C-methyl-D-erythritol2-4-cyclodiphosphate + Reduced flavodoxin  (cytosol)
   Genes: ispG

mycobacterial sulfolipid biosynthesis
1. [c0], EC 2.8.2.37
   3-phosphoadenylylsulfate + TRHL => Adenosine 3-5-bisphosphate + H+ + 2-O-sulfo-alpha,alpha-trehalose  (cytosol)
   Genes: G_WP_049587193.1 and G_WP_049587198.1

Entner-Doudoroff pathway III (semi-phosphorylative)
1. RXN-3443, EC 1.2.1.3
   H2O + NAD + Glyceraldehyde3-phosphate => NADH + 2 H+ + 3-Phosphoglycerate  (cytosol)
   Genes: betB or G_WP_049588355.1

uracil degradation III
1. RXN0-6461
   (2Z)-3-aminoprop-2-eneperoxoic acid + NADH => (2Z)-3-aminoprop-2-enoate + NAD + H2O  (cytosol)
   Genes: rutC

glycogen degradation I
1. maltodextrin phosphorylase, EC 2.4.1.1
   Phosphate + Maltotetraose <=> Glucose-1-phosphate + Amylotriose  (cytosol)
   Genes: G_WP_049588978.1

Transport, Endoplasmic Reticular
1. O2 transport via diffusion
   O2 [extracellular space] => O2 [cytosol]

aminopropanol phosphate biosynthesis II
1. L-2-amino-3-oxobutanoate decarboxylation (spontaneous)
   H+ + L-2-Amino-acetoacetate => CO2 + Aminoacetone  (cytosol)

L-lysine degradation VII
1. RXN-8243
   H2O2 + 2-Oxo-6-aminocaproate => H2O + CO2 + 5-Aminopentanoate  (cytosol)

Lipoic acid metabolism
1. Lipoyl synthase, EC 2.8.1.8
   2 S-Adenosyl-L-methionine + 4 H+ + Reducedferredoxin + Protein N6-(octanoyl)lysine + 4Fe-4S => 2 L-Methionine + 2 H2S + 2 5'-Deoxyadenosine + 4 Fe2+ + Oxidizedferredoxin + Protein N6-(dihydrolipoyl)lysine  (cytosol)
   Genes: (sufT or sufA) and lipA

5'-deoxyadenosine degradation II
1. 5'-deoxyadenosine ribohydrolase, EC 3.2.2.9
   H2O + 5'-Deoxyadenosine => Adenine + 5'-deoxyribose  (cytosol)
   Genes: G_WP_014950548.1

2-methylcitrate cycle II
1. 2-methylcitrate dehydratase (2-methyl-trans-aconitate forming), EC 4.2.1.117
   2-Methylcitrate => H2O + (1E)-1-methylprop-1-ene-1,2,3-tricarboxylate  (cytosol)
   Genes: acnD
2. 2-methylaconitate isomerase, EC 5.3.3.-
   (1E)-1-methylprop-1-ene-1,2,3-tricarboxylate <=> cis-2-Methylaconitate  (cytosol)
   Genes: prpF

L-cysteine degradation III
1. 3-Mercaptopyruvate:sulfide sulfurtransferase, EC 2.8.1.2
   Mercaptopyruvate + trdrd <=> Pyruvate + H+ + H2S + trdox  (cytosol)
   Genes: sseA and G_WP_014948070.1

Tropane, piperidine and pyridine alkaloid biosynthesis
1. (S)-2-Amino-6-oxohexanoate hydro-lyase (spontaneous), EC 1.4.1.18
   2-Aminoadipate 6-semialdehyde <=> H2O + H+ + delta1-Piperideine-6-L-carboxylate  (cytosol)

apicidin biosynthesis
1. Reduction of delta1-Piperideine-6-L-carboxylate to L-pipecolate with NADPH
   NADPH + 2 H+ + delta1-Piperideine-6-L-carboxylate <=> NADP + L-Pipecolate  (cytosol)
   Genes: proC

L-glutamate degradation V (via hydroxyglutarate)
1. (R)-2-hydroxyglutarate:NAD+ 2-oxidireductase, EC 1.1.1.399, 1.1.1.95
   NAD + 2-Hydroxyglutarate <=> NADH + 2-Oxoglutarate + H+  (cytosol)
   Genes: adhP or eutG or fldH

Ascorbate and aldarate metabolism
1. L-Arabinonate hydro-lyase, EC 4.2.1.25
   L-Arabinonate => H2O + 2-Dehydro-3-deoxy-L-pentonate  (cytosol)
   Genes: ilvD

catechol degradation to beta-ketoadipate
1. 2,5-Dihydro-5-oxofuran-2-acetate lyase (decyclizing), EC 5.5.1.1
   Muconolactone <=> H+ + cis,cis-Muconate  (cytosol)
   Genes: xad

pyruvate fermentation to propanoate I
1. Propanoyl-CoA: succinate CoA-transferase, EC 2.8.3.27
   Succinate + Propionyl-CoA <=> Succinyl-CoA + Propionate  (cytosol)
   Genes: scpC

lactose and galactose degradation I
1. 6-phospho-beta-galactosidase, EC 3.2.1.85
   H2O + Lactose-6-phosphate <=> D-Glucose + 6-Phospho-D-galactose  (cytosol)
   Genes: lampul2_gh1

L-rhamnose degradation III
1. L-2-keto-3-deoxyrhamnoate 4-dehydrogenase, EC 1.1.1.401
   NAD + 2-Dehydro-3-deoxy-L-rhamnonate <=> NADH + H+ + (5S)-5-hydroxy-2,4-dioxohexanoate  (cytosol)
   Genes: fabG

sucrose degradation VII (sucrose 3-dehydrogenase)
1. 3-KETOGLUCOSIDASE-RXN, EC 3.2.1.218
   H2O + 3-Ketosucrose <=> D-Fructose + 3-dehydro-D-glucopyranose  (cytosol)
   Genes: a3k

myo-inositol degradation II
1. 5-keto-L-gluconate epimerase, EC 5.3.3.-
   5-dehydro-L-gluconate <=> D-Tagaturonate  (cytosol)
   Genes: iolO

L-tyrosine degradation V (Stickland reaction)
1. Phloretate:FAD 2,3-oxidoreductase, EC 1.3.8.15
   FAD + H+ + Phloretate <=> 4-Coumarate + FADH2  (cytosol)
   Genes: acdA

alginate degradation
1. 2-Dehydro-3-deoxy-D-gluconate:NADP+ 6-oxidoreductase, EC 1.1.1.126
   NADP + 2-keto-3-deoxygluconate <=> NADPH + H+ + (4S,5S)-4,5-Dihydroxy-2,6-dioxohexanoate  (cytosol)
   Genes: kduD

ethylene glycol biosynthesis (engineered)
1. 1,2-Ethanediol:NADP+ oxidoreductase, EC 1.1.1.2
   Glycolaldehyde + NADPH + H+ <=> NADP + 1,2-Ethanediol  (cytosol)
   Genes: adhP or adh or ahr

unsaturated, even numbered fatty acid beta-oxidation
1. Crotonyl-CoA hydratase, EC 4.2.1.17
   H2O + Crotonyl-CoA => 3-Hydroxybutanoyl-CoA  (cytosol)

acetyl-CoA fermentation to butanoate II
1. (S)-3-Hydroxybutanoyl-CoA:NADP+ oxidoreductase, EC 1.1.1.157
   NADP + 3-Hydroxybutanoyl-CoA => NADPH + H+ + Acetoacetyl-CoA  (cytosol)